Generated by homology with MetaCyc database (JunGeng/Microbiota-D3): 3-hydroxypropanoate cycle
Organism: Phocaeicola dorei DSM 17855
5 reactions and 7 genes.

- hydrogencarbonate + H+ <-> CO2 + H2O in the system. carbonic anhydrase;carbonate dehydratase;beta-carbonic anhydrase (EC 4.2.1.1), encoded by GKD17_RS17975. PMID 2433278. Rhea 10751.
- 3-oxopropanoate + NADPH + H+ -> 3-hydroxypropanoate + NADP+ in the system. malonic semialdehyde reductase;malonate semialdehyde reductase;3-hydroxypropionate:NADP+ oxidoreductase (EC 1.1.1.298), encoded by GKD17_RS06400. Rhea 26440; KEGG R09289.
- ATP + hydrogencarbonate + propanoyl-CoA <-> ADP + (S)-methylmalonyl-CoA + H+ + phosphate in the system. propionyl-CoA carboxylase;propionyl CoA carboxylase (EC 6.4.1.3), encoded by GKD17_RS06425 or WP_007839301.1. Rhea 23723; KEGG R01859.
- (R)-methylmalonyl-CoA <-> (S)-methylmalonyl-CoA in the system. methylmalonyl-CoA epimerase;DL-methylmalonyl-CoA racemase;methylmalonyl CoA epimerase (EC 5.1.99.1), encoded by mce. Rhea 20556; KEGG R02765.
- (R)-methylmalonyl-CoA <-> succinyl-CoA in the system. methylmalonyl-CoA mutase (EC 5.4.99.2), encoded by scpA or mutA. Rhea 22891; KEGG R00833.

Genes: GKD17_RS17975, GKD17_RS06400, GKD17_RS06425, WP_007839301.1, scpA, mutA, mce